One subsystem of The Consensus Genome-Scale Metabolic Model of Yeast (hongzhonglu/digital_cell_course), a genome-scale metabolic model of Saccharomyces cerevisiae S288C: 5 reactions and 2 genes.

1. bicarbonate formation
   carbon dioxide + H2O <-> bicarbonate + H+  (mitochondrion)

2. bicarbonate formation
   carbon dioxide + H2O <-> bicarbonate + H+  (nucleus)

3. bicarbonate formation
   carbon dioxide + H2O <-> bicarbonate + H+  (cytoplasm)
   Genes: NCE103 [YNL036W]

4. bicarbonate formation
   carbon dioxide + H2O <-> bicarbonate + H+  (extracellular)

5. ethylnitronate:oxygen 2-oxidoreductase (nitrite-forming), EC 1.13.12.16
   FMNH2 + oxygen + Ethylnitronate <-> acetaldehyde + FMN + 2 H+ + H2O + Nitrite  (cytoplasm)
   Genes: YJR149W
   Note: added after new annotation (PR #142)

Genes: NCE103, YJR149W

Subsystem: Nitrogen metabolism